One subsystem of CC (cumbof/muODE), a genome-scale metabolic model of an organism or community that the file does not name: 19 reactions and 2 genes.

- H2O + O2 + Tryptamine -> NH3 + H2O2 + Indoleacetaldehyde in the cytosol. Tryptamine:oxygen oxidoreductase(deaminating)(flavin-containing) (EC 1.4.3.4), encoded by CP102277_1_2098.
- H2O + O2 + Tyramine -> NH3 + H2O2 + 4-Hydroxyphenylacetaldehyde in the cytosol. Tyramine:oxygen oxidoreductase(deaminating)(flavin-containing) (EC 1.4.3.4), encoded by CP102277_1_2098.
- H2O + O2 + Aminoacetone -> NH3 + 2-Oxopropanal + H2O2 in the cytosol. Aminoacetone:oxygen oxidoreductase(deaminating)(flavin-containing) (EC 1.4.3.4), encoded by CP102277_1_2098.
- H2O + O2 + Arterenol -> NH3 + H2O2 + 3,4-Dihydroxymandelaldehyde in the cytosol. 4-[(1R)-2-Amino-1-hydroxyethyl]-1,2-benzenediol:oxygen oxidoreductase(deaminating)(flavin-containing) (EC 1.4.3.4), encoded by CP102277_1_2098.
- H2O + O2 + Phenethylamine -> NH3 + H2O2 + alpha-Tolualdehyde in the cytosol. Phenethylamine:oxygen oxidoreductase (deaminating) (EC 1.4.3.4), encoded by CP102277_1_2098.
- H2O + NAD + alpha-Tolualdehyde <-> H+ + NADH + PACT in the cytosol. Phenylacetaldehyde:NAD+ oxidoreductase (EC 1.2.1.5), encoded by CP102277_1_2266.
- H2O + O2 + Serotonin -> NH3 + H2O2 + 5-Hydroxyindoleacetaldehyde in the cytosol. 5-Hydroxytryptamine:oxygen oxidoreductase(deaminating)(flavin-containing) (EC 1.4.3.4), encoded by CP102277_1_2098.
- H2O + O2 + L-Adrenaline -> H2O2 + Methanamine + 3,4-Dihydroxymandelaldehyde in the cytosol. 4-[(1R)-1-Hydroxy-2-(methylamino)ethyl]-1,2-benzenediol:oxygen oxidoreductase(deaminating)(flavin-containing) (EC 1.4.3.4), encoded by CP102277_1_2098.
- H2O + O2 + N-Acetylputrescine -> NH3 + H2O2 + N4-Acetylaminobutanal in the cytosol. N-Acetylputrescine:oxygen oxidoreductase(deaminating)(flavin-containing) (EC 1.4.3.4), encoded by CP102277_1_2098.
- H2O + O2 + Dopamine -> NH3 + H2O2 + Protocatechuatealdehyde in the cytosol. 4-(2-Aminoethyl)-1,2-benzenediol:oxygen oxidoreductase(deaminating)(flavin-containing) (EC 1.4.3.4), encoded by CP102277_1_2098.
- H2O + O2 + 3-Methylhistamine -> NH3 + H2O2 + Methylimidazoleacetaldehyde in the cytosol. N-Methylhistamine:oxygen oxidoreductase (deaminating) (copper-containing) (EC 1.4.3.4), encoded by CP102277_1_2098.
- H2O + O2 + 3-Methoxytyramine -> NH3 + H2O2 + 3-Methoxy-4-hydroxyphenylacetaldehyde in the cytosol. 3-Methoxytyramine:oxygen oxidoreductase (deaminating) (copper-containing) (EC 1.4.3.4), encoded by CP102277_1_2098.
- H2O + O2 + L-Normetanephrine -> NH3 + H2O2 + 3-Methoxy-4-hydroxyphenylglycolaldehyde in the cytosol. L-Normetanephrine:oxygen oxidoreductase (deaminating) (copper-containing) (EC 1.4.3.4), encoded by CP102277_1_2098.
- H2O + O2 + L-Metanephrine -> H2O2 + Methanamine + 3-Methoxy-4-hydroxyphenylglycolaldehyde in the cytosol. L-Metanephrine:oxygen oxidoreductase (deaminating) (flavin-containing) (EC 1.4.3.4), encoded by CP102277_1_2098.
- O2 + 3-Hydroxykynurenamine -> NH3 + H2O2 + Quinoline-4,8-diol in the cytosol. 3-Hydroxykynurenamine:oxygen oxidoreductase(deaminating)(flavin-containing) (EC 1.4.3.4), encoded by CP102277_1_2098.
- O2 + 5-Hydroxykynurenamine -> NH3 + H2O2 + Quinoline-4,6-diol in the cytosol. 5-Hydroxykynurenamine:oxygen oxidoreductase(deaminating)(flavin-containing) (EC 1.4.3.4), encoded by CP102277_1_2098.
- H2O + O2 + Didemethylcitalopram -> NH3 + H2O2 + Citalopram aldehyde in the cytosol. didemethylcitalopram:oxygen oxidoreductase(deaminating)(flavin-containing) (EC 1.4.3.4), encoded by CP102277_1_2098.
- H2O + O2 + Citalopram -> H2O2 + Citalopram aldehyde + (CH3)2NH in the cytosol. Citalopram:oxygen oxidoreductase(deaminating)(flavin-containing) (EC 1.4.3.4), encoded by CP102277_1_2098.
- H2O + O2 + Demethylcitalopram -> H2O2 + Methanamine + Citalopram aldehyde in the cytosol. Demethylcitalopram:oxygen oxidoreductase(deaminating)(flavin-containing) (EC 1.4.3.4), encoded by CP102277_1_2098.

Genes: CP102277_1_2098, CP102277_1_2266

Subsystem: phenylethylamine degradation I